vh2_transposed_filled_constrained (YahyaFarooqi/AntiGEM): Citric Acid Cycle
Organism: Bacillus subtilis subsp. subtilis str. 168
7 reactions and 12 genes.
The model file names no subsystems; reactions are grouped by the subsystem or pathway that their identifiers have in BiGG, VMH, KEGG or MetaCyc, so a group may be only a fragment of its pathway.

1. Aconitate hydratase, EC 4.2.1.3
   Citrate <=> Isocitrate  (cytosol)
   Genes: citB [BSU18000]
   Rhea 10339, 10336; KEGG R01324; MetaNetX MNXR95384

2. Isocitrate dehydrogenase (NADP), EC 1.1.1.42
   Isocitrate + Nicotinamide adenine dinucleotide phosphate <=> 2-Oxoglutarate + CO2 + Nicotinamide adenine dinucleotide phosphate - reduced  (cytosol)
   Genes: icd [BSU29130]
   Rhea 19629, 19630; KEGG R00267; MetaNetX MNXR100781

3. 2-Oxogluterate dehydrogenase, EC 1.2.1.52, 2.3.1.61, 1.8.1.4, 1.2.4.2
   2-Oxoglutarate + Coenzyme A + Nicotinamide adenine dinucleotide => CO2 + Nicotinamide adenine dinucleotide - reduced + Succinyl-CoA  (cytosol)
   Genes: odhA [BSU19370] and odhB [BSU19360] and pdhD [BSU14610]
   Rhea 27789, 27788; KEGG R08549; MetaNetX MNXR95655

4. Succinyl-CoA synthetase (ADP-forming), EC 6.2.1.5
   ATP + Coenzyme A + Succinate <=> ADP + Phosphate + Succinyl-CoA  (cytosol)
   Genes: sucC [BSU16090] and sucD [BSU16100]
   Rhea 17664, 17663; KEGG R00405; MetaNetX MNXR104635

5. Succinate dehydrogenase, EC 1.3.5.1
   Flavin adenine dinucleotide oxidized + Succinate <=> Flavin adenine dinucleotide reduced + Fumarate  (cytosol)
   Genes: sdhC [BSU28450] and sdhA [BSU28440] and sdhB [BSU28430]
   Rhea 30345, 30344; KEGG R00408; MetaNetX MNXR99636

6. Fumarase, EC 4.2.1.2
   Fumarate + H2O <=> L-Malate  (cytosol)
   Genes: fumC [BSU33040]
   Rhea 12463, 12461; KEGG R01082; MetaNetX MNXR99705

7. Malate dehydrogenase, EC 1.1.1.37, 1.1.1.299
   L-Malate + Nicotinamide adenine dinucleotide <=> H+ + Nicotinamide adenine dinucleotide - reduced + Oxaloacetate  (cytosol)
   Genes: mdh [BSU29120]
   Rhea 21432, 21433; KEGG R00342; MetaNetX MNXR101439

Genes: citB, odhA, odhB, pdhD, fumC, icd, mdh, sdhC, sdhA, sdhB, sucC, sucD